One subsystem of Path2Models BMID000000140264, a genome-scale metabolic model of Escherichia coli O1:K1 / APEC: 19 reactions and 24 genes.
The model assigns no subsystems; reactions are grouped by the KEGG pathway of their KEGG reaction, so a group may be only a fragment of its pathway. Arrows are two-way because the pipeline did not curate directions.

- H2O + 5,6-dihydrouracil <=> H(+) + N-carbamoyl-beta-alaninate in the intracellular. 5,6-Dihydrouracil amidohydrolase (EC 3.5.2.2), encoded by APECO1_3653. KEGG R02269.
- H(+) + 2 pyruvate <=> CO(2) + 2-acetyllactate in the intracellular. pyruvate:pyruvate acetaldehydetransferase (decarboxylating) (EC 2.2.1.6, 4.1.3.18), encoded by APECO1_1906 or APECO1_1907 or APECO1_2702 or APECO1_2703 or APECO1_2781 or APECO1_2782. KEGG R00006, R00226.
- H(+) + 2-acetyllactate + NADPH <=> NADP(+) + 2,3-dihydroxy-3-methylbutanoate in the intracellular. 2,3-Dihydroxy-3-methylbutanoate:NADP+ oxidoreductase (isomerizing) (EC 1.1.1.86), encoded by APECO1_2697. KEGG R03051, R04439.
- 2,3-dihydroxy-3-methylbutanoate <=> H2O + 3-methyl-2-oxobutanoate in the intracellular. 2,3-Dihydroxy-3-methylbutanoate hydro-lyase (EC 4.2.1.9), encoded by APECO1_2700. KEGG R01209, R04441.
- 3-methyl-2-oxobutanoate + L-glutamate <=> L-valine zwitterion + 2-oxoglutarate in the intracellular. L-Valine:2-oxoglutarate aminotransferase (EC 2.6.1.42, 2.6.1.6), encoded by APECO1_2701 or APECO1_2878 or APECO1_4274. KEGG R01214.
- (6R)-5,10-methylenetetrahydrofolate + H2O + 3-methyl-2-oxobutanoate <=> (6S)-5,6,7,8-tetrahydrofolate + 2-dehydropantoate in the intracellular. 5,10-Methylenetetrahydrofolate:3-methyl-2-oxobutanoate hydroxymethyltransferase (EC 2.1.2.11), encoded by APECO1_1851. KEGG R01226.
- H(+) + NADPH + 2-dehydropantoate <=> NADP(+) + (R)-pantoate in the intracellular. (R)-Pantoate:NADP+ 2-oxidoreductase (EC 1.1.1.169), encoded by APECO1_1586. KEGG R02472.
- H(+) + diphosphate(3-) + AMP + (R)-pantothenate <=> beta-alanine zwitterion + ATP + (R)-pantoate in the intracellular. (R)-Pantoate:beta-alanine ligase (AMP-forming) (EC 6.3.2.1), encoded by APECO1_1852. KEGG R02473.
- H(+) + L-aspartate(1-) <=> CO(2) + beta-alanine zwitterion in the intracellular. L-aspartate 1-carboxy-lyase (beta-alanine-forming) (EC 4.1.1.11, 4.1.1.15), encoded by APECO1_2931 or APECO1_621 or APECO1_1854. KEGG R00489.
- H2O + (R)-pantothenate <=> beta-alanine zwitterion + (R)-pantoate in the intracellular. Pantothenate amidohydrolase (EC 3.5.1.22), encoded by APECO1_1852. KEGG R02474.
- H(+) + N-[(R)-4-phosphonatopantothenoyl]-L-cysteinate <=> CO(2) + D-pantetheine 4'-phosphate in the intracellular. N-[(R)-4'-Phosphopantothenoyl]-L-cysteine carboxy-lyase (EC 4.1.1.36), encoded by APECO1_2822. KEGG R03269.
- H2O + holo-[acyl-carrier protein] <=> apo-[acyl-carrier protein] + D-pantetheine 4'-phosphate in the intracellular. [Acyl-carrier-protein] 4'-pantetheine-phosphohydrolase (EC 3.1.4.14), encoded by APECO1_1606. KEGG R01623.
- CoA + apo-[acyl-carrier protein] <=> adenosine 3',5'-bisphosphate + holo-[acyl-carrier protein] in the intracellular. CoA:apo-[acyl-carrier-protein] pantetheinephosphotransferase (EC 2.7.8.-, 2.7.8.7), encoded by APECO1_3968 or APECO1_2979. KEGG R01625.
- H(+) + D-pantetheine 4'-phosphate + ADP <=> pantetheine + ATP in the intracellular. ATP:pantothenate 4'-phosphotransferase (EC 2.7.1.33, 2.7.1.34), encoded by APECO1_2493. KEGG R02971.
- H(+) + CoA + ADP <=> ATP + 3'-dephospho-CoA(2-) in the intracellular. ATP:dephospho-CoA 3'-phosphotransferase (EC 2.7.1.24), encoded by APECO1_1885. KEGG R00130.
- H(+) + N-[(R)-4-phosphonatopantothenoyl]-L-cysteinate + ADP <=> ATP + N-[(R)-pantothenoyl]-L-cysteinate in the intracellular. ATP:pantothenate 4'-phosphotransferase (EC 2.7.1.33), encoded by APECO1_2493. KEGG R04391.
- H(+) + diphosphate(3-) + AMP + N-[(R)-4-phosphonatopantothenoyl]-L-cysteinate <=> ATP + (R)-4'-phosphopantothenate + L-cysteine zwitterion in the intracellular. (R)-4'-Phosphopantothenate:L-cysteine ligase (EC 6.3.2.5), encoded by APECO1_2822. KEGG R04230.
- (R)-4'-phosphopantothenate + L-cysteine zwitterion + CTP(3-) <=> H(+) + diphosphate(3-) + CMP + N-[(R)-4-phosphonatopantothenoyl]-L-cysteinate in the intracellular. (R)-4'-Phosphopantothenate:L-cysteine ligase (EC 6.3.2.5), encoded by APECO1_2822. KEGG R04231.
- H(+) + (R)-4'-phosphopantothenate + ADP <=> ATP + (R)-pantothenate in the intracellular. ATP:pantothenate 4'-phosphotransferase (EC 2.7.1.33), encoded by APECO1_2493. KEGG R03018.

Genes: APECO1_3653, APECO1_2701, APECO1_2878, APECO1_4274, APECO1_2700, APECO1_1906, APECO1_1907, APECO1_2702, APECO1_2703, APECO1_2781, APECO1_2782, APECO1_1852, APECO1_2931, APECO1_621, APECO1_1854, APECO1_1885, APECO1_3968, APECO1_2979, APECO1_1606, APECO1_2493, APECO1_2822, APECO1_1586, APECO1_1851, APECO1_2697

Subsystem: Pantothenate and CoA biosynthesis